Pathway: Sphingolipid metabolism - Amycolatopsis sp. EV170708-02-1
KEGG pathway amye00600
Organism: Amycolatopsis sp. EV170708-02-1 (Prokaryotes > Bacteria > Actinomycetota > Amycolatopsis)
Projected from a reference pathway through KEGG orthologs, so not all of it need apply to this organism.
Class: Metabolism > Lipid metabolism

## Reactions
N-Acylsphingosine => Sphingosine. N-Acylsphingosine + H2O <=> Fatty acid + Sphingosine (R01494, EC 3.5.1.23). Catalysed by neutral ceramidase: MJQ72_09855.
Sphingosine 1-phosphate => Ethanolamine phosphate. Sphingosine 1-phosphate <=> Ethanolamine phosphate + Hexadecenal (R06516, EC 4.1.2.27). Catalysed by sphinganine-1-phosphate aldolase: MJQ72_09840.
Dihydroceramide => Sphinganine. Dihydroceramide + H2O <=> Fatty acid + Sphinganine (R06518, EC 3.5.1.23). Catalysed by neutral ceramidase: MJQ72_09855.
Sphinganine 1-phosphate => Ethanolamine phosphate. Sphinganine 1-phosphate <=> Ethanolamine phosphate + Hexadecanal (R02464, EC 4.1.2.27). Catalysed by sphinganine-1-phosphate aldolase: MJQ72_09840.
Phytoceramide => Phytosphingosine. Phytoceramide + H2O <=> Fatty acid + Phytosphingosine (R06528, EC 3.5.1.23). Catalysed by neutral ceramidase: MJQ72_09855.
Digalactosylceramide => Galactosylceramide. Digalactosylceramide + H2O <=> Galactosylceramide + D-Galactose (R04019, EC 3.2.1.22). Catalysed by alpha-galactosidase: MJQ72_01090, MJQ72_09975, MJQ72_16225.
Glucosylceramide => N-Acylsphingosine. Glucosylceramide + H2O <=> D-Glucose + N-Acylsphingosine (R01498, EC 3.2.1.45). Catalysed by glucosylceramidase: MJQ72_13875.
Lactosylceramide => Glucosylceramide. Lactosylceramide + H2O <=> Glucosylceramide + D-Galactose (R03355, EC 3.2.1.23). Catalysed by beta-galactosidase: MJQ72_06575.
Gangliotriaosylceramide-II3 sulfate => Lactosylceramide sulfate. Gangliotriaosylceramide-II3 sulfate + H2O <=> Lactosylceramide sulfate + N-Acetyl-D-galactosamine (R12963, EC 3.2.1.52). Catalysed by hexosaminidase: MJQ72_14415, MJQ72_23855, MJQ72_30930.
GM4 => Galactosylceramide. Galactosylceramide + N-Acetylneuraminate <=> GM4 + H2O (R04018, EC 3.2.1.18). Catalysed by sialidase-1: MJQ72_01960.
Globoside => alpha-D-Galactosyl-(1->4)-beta-D-galactosyl-(1->4)-beta-D-glucosyl-(1<->1)-ceramide. alpha-D-Galactosyl-(1->4)-beta-D-galactosyl-(1->4)-beta-D-glucosyl-(1<->1)-ceramide + N-Acetyl-D-galactosamine <=> Globoside + H2O (R04184, EC 3.2.1.52). Catalysed by hexosaminidase: MJQ72_14415, MJQ72_23855, MJQ72_30930.
alpha-D-Galactosyl-(1->4)-beta-D-galactosyl-(1->4)-beta-D-glucosyl-(1<->1)-ceramide => Lactosylceramide. alpha-D-Galactosyl-(1->4)-beta-D-galactosyl-(1->4)-beta-D-glucosyl-(1<->1)-ceramide + H2O <=> D-Galactose + Lactosylceramide (R03618, EC 3.2.1.22). Catalysed by alpha-galactosidase: MJQ72_01090, MJQ72_09975, MJQ72_16225.
N-Acetyl-D-galactosaminyl-(N-acetylneuraminyl)-D-galactosyl-D-glucosylceramide => GM3. N-Acetyl-D-galactosaminyl-(N-acetylneuraminyl)-D-galactosyl-D-glucosylceramide + H2O <=> GM3 + N-Acetyl-D-galactosamine (R04586, EC 3.2.1.52). Catalysed by hexosaminidase: MJQ72_14415, MJQ72_23855, MJQ72_30930.
GM3 => Lactosylceramide. Lactosylceramide + N-Acetylneuraminate <=> GM3 + H2O (R03491, EC 3.2.1.18). Catalysed by sialidase-1: MJQ72_01960.
GA2 => Lactosylceramide. GA2 + H2O <=> Lactosylceramide + N-Acetyl-D-galactosamine (R03492, EC 3.2.1.52). Catalysed by hexosaminidase: MJQ72_14415, MJQ72_23855, MJQ72_30930.
D-Glucosylsphingosine => Sphingosine. D-Glucosylsphingosine + H2O <=> D-Glucose + Sphingosine (R13178, EC 3.2.1.45). Catalysed by glucosylceramidase: MJQ72_13875.
